EMBL GEMs Anaerococcus obesiensis ph10: Nucleotides and nucleic acids
Organism: Anaerococcus obesiensis ph10
6 reactions and 2 genes.
The model file names no subsystems; reactions are grouped by the subsystem or pathway that their identifiers have in BiGG, VMH, KEGG or MetaCyc, so a group may be only a fragment of its pathway.

reaction | equation | compartment | EC | gene rule | PMID
NADK1: NAD kinase  GTP | GTP + Nicotinamide adenine dinucleotide => GDP + H+ + Nicotinamide adenine dinucleotide phosphate | cytosol | 2.7.1.23 | WP_004838735.1 | -
NADK2: NAD kinase  dATP | DATP + Nicotinamide adenine dinucleotide => DADP + H+ + Nicotinamide adenine dinucleotide phosphate | cytosol | 2.7.1.23 | WP_004838735.1 | -
NADK3: NAD kinase  dGTP | DGTP + Nicotinamide adenine dinucleotide => DGDP + H+ + Nicotinamide adenine dinucleotide phosphate | cytosol | 2.7.1.23 | WP_004838735.1 | -
NADK4: NAD kinase  dCTP | DCTP + Nicotinamide adenine dinucleotide => DCDP + H+ + Nicotinamide adenine dinucleotide phosphate | cytosol | 2.7.1.23 | WP_004838735.1 | -
NADK5: NAD kinase  dTTP | DTTP + Nicotinamide adenine dinucleotide => DTDP + H+ + Nicotinamide adenine dinucleotide phosphate | cytosol | 2.7.1.23 | WP_004838735.1 | -
PRAIS_1: Phosphoribosylaminoimidazole synthetase | ATP + 2-(Formamido)-N1-(5-phospho-D-ribosyl)acetamidine => ADP + 5-amino-1-(5-phospho-D-ribosyl)imidazole + H+ + Phosphate | cytosol | 6.3.3.1 | WP_019118076.1 | -

Genes: WP_004838735.1, WP_019118076.1